iECO103_1326 (pascalaldo/bigg_models_data), a genome-scale metabolic model of an organism or community that the file does not name: subsystems with one or two reactions
The model file names no subsystems; reactions are grouped by the subsystem or pathway that their identifiers have in BiGG, VMH, KEGG or MetaCyc, so a group may be only a fragment of its pathway.

Benzoate degradation
1. 3-oxoadipyl-CoA thiolase (3OXCOAT), EC 2.3.1.16, 2.3.1.174
   Coenzyme A + 3-Oxoadipyl-CoA => Acetyl-CoA + Succinyl-CoA  (cytosol)
   Genes: ECO103_1534

Alternate Carbon
1. aconitate isomerase (spontaneous) (ACONIs), EC 5.3.3.7
   trans-Aconitate <=> cis-Aconitate  (cytosol)
   Genes: none (spontaneous)
2. Trans-aconitate methyltransferase (ACONMT), EC 2.1.1.144
   trans-Aconitate + S-Adenosyl-L-methionine => E-3-carboxy-2-pentenedioate 6-methyl ester + S-Adenosyl-L-homocysteine  (cytosol)
   Genes: ECO103_1649

Biomass and maintenance functions
1. ATP maintenance requirement (ATPM), EC 3.6.1.15, 3.6.1.3, 3.6.1.5
   ATP + H2O => ADP + H+ + Phosphate  (cytosol)
2. nucleoside-triphosphatase (ATP) (NTP1), EC 3.6.1.15, 3.6.1.3, 3.6.1.5
   ATP + H2O => ADP + H+ + Phosphate  (cytosol)
   Genes: ECO103_0657 or ECO103_4957

Glycine, serine and threonine metabolism
1. betaine-aldehyde dehydrogenase (BETALDHx), EC 1.2.1.8
   Betaine aldehyde + H2O + Nicotinamide adenine dinucleotide => Glycine betaine + 2 H+ + Nicotinamide adenine dinucleotide - reduced  (cytosol)
   Genes: ECO103_0289

Alternate Carbon and Nitrogen source, Amines and Polyamines Metabolism
1. betaine-aldehyde dehydrogenase (BETALDHy), EC 1.2.1.8
   Betaine aldehyde + H2O + Nicotinamide adenine dinucleotide phosphate => Glycine betaine + 2 H+ + Nicotinamide adenine dinucleotide phosphate - reduced  (cytosol)
   Genes: ECO103_0289

ROS Detoxification
1. catalase (CAT), EC 1.11.1.21, 1.11.1.6
   2 Hydrogen peroxide => 2 H2O + O2  (cytosol)
   Genes: ECO103_1925 or ECO103_4699 Closed in the default model.
2. superoxide dismutase (SPODM), EC 1.15.1.1
   2 H+ + 2 Superoxide anion => Hydrogen peroxide + O2  (cytosol)
   Genes: ECO103_4619 or ECO103_1797 Closed in the default model.

Other Amino Acid Metabolism
1. choline dehydrogenase (CHOLD), EC 1.1.1, 1.1.1.1
   Choline + Nicotinamide adenine dinucleotide => Betaine aldehyde + H+ + Nicotinamide adenine dinucleotide - reduced  (cytosol)
   Genes: ECO103_0288

Sulfite metabolism
1. Cyanide sulfurtransferase (CYANST), EC 2.8.1.1
   Hydrogen cyanide + Thiosulfate => H+ + Sulfite + Thiocyanate  (cytosol)
   Genes: ECO103_4143

Iron uptake and metabolism
1. flavodoxin reductase (NADPH) (FLDR2)
   2 flavodoxin semi oxidized + Nicotinamide adenine dinucleotide phosphate - reduced => 2 Flavodoxin reduced + H+ + Nicotinamide adenine dinucleotide phosphate  (cytosol)
   Genes: (ECO103_0681 and ECO103_4604) or (ECO103_3470 and ECO103_4604)

Glutathione metabolism
1. glutathione peridoxase (GTHPi), EC 1.11.1.9
   2 Reduced glutathione + Hydrogen peroxide => Oxidized glutathione + 2 H2O  (cytosol)
   Genes: ECO103_1854

Butanoate metabolism
1. HCO3 equilibration reaction (HCO3E), EC 4.2.1.1
   CO2 + H2O <=> H+ + Bicarbonate  (cytosol)
   Genes: ECO103_0126 or ECO103_0321

Ubiquinone and other terpenoid-quinone biosynthesis
1. Isochorismate Synthase (ICHORSi)
   chorismate => Isochorismate  (cytosol)
   Genes: ECO103_0601

Respiration
1. polyphosphate kinase (PPK2r)
   ATP + Diphosphate <=> ADP + Inorganic triphosphate  (cytosol)
   Genes: ECO103_3018
2. polyphosphate kinase (PPKr)
   ATP + Phosphate <=> ADP + Diphosphate  (cytosol)
   Genes: ECO103_3018

Selenoamino acid metabolism
1. Selenophosphate synthase (SELNPS), EC 2.7.9.3
   ATP + H2O + Selenide => AMP + Phosphate + Selenophosphate  (cytosol)
   Genes: ECO103_1958

Sulfur metabolism
1. sulfite reductase (NADPH2) (SULRi)
   5 H+ + 3 Nicotinamide adenine dinucleotide phosphate - reduced + Sulfite => 3 H2O + Hydrogen sulfide + 3 Nicotinamide adenine dinucleotide phosphate  (cytosol)
   Genes: ECO103_3307 and ECO103_3308

Cofactor and Prosthetic Group Metabolism
1. hydrogen peroxide reductase (thioredoxin) (THIORDXi), EC 1.11.1.15, 1.11.1.16
   Hydrogen peroxide + Reduced thioredoxin => 2 H2O + Oxidized thioredoxin  (cytosol)
   Genes: (ECO103_2992 and ECO103_4384) or (ECO103_2992 and ECO103_3161) or ECO103_1854

Glycine, serine, alanine, and threonine metabolism
1. L-allo-Threonine Aldolase (THRA2i)
   L-Allo-threonine => Acetaldehyde + Glycine  (cytosol)
   Genes: ECO103_3072 or ECO103_0914
2. Threonine aldolase (THRAi)
   L-Threonine => Acetaldehyde + Glycine  (cytosol)
   Genes: ECO103_3072 or ECO103_0914

Nucleotides and nucleic acids
1. uricase (URIC), EC 1.7.3.3
   2 H2O + O2 + Urate => Allantoin + CO2 + Hydrogen peroxide  (cytosol)

Translation
1. Pseudouridylate synthase (PSUDS)
   2 H+ + alpha-D-Ribose 5-phosphate + Uracil => H2O + Pseudouridine 5-phosphate  (cytosol)
   Genes: ECO103_3169

Tyrosine metabolism
1. 2-hydroxyhepta-2,4-diene-1,7-dioate isomerase (HHDDI)
   2-Hydroxyhepta-2-4-dienedioate <=> 2-Oxohept-3-ene-1,7-dioate  (cytosol)
   Genes: ECO103_5136
2. 2-oxo-hept-3-ene-1,7-dioate hydratase (OHEDH), EC 4.2.1.-
   2-Oxohept-3-ene-1,7-dioate + H2O => 2,4-Dihydroxyhept-2-enedioate  (cytosol)
   Genes: ECO103_5132

Fatty acid oxidation
1. hexadecenoyl coa cis trans isomerization (HDCOAI)
   Hexadecenoyl-CoA (n-C16:1CoA) => trans-Hexadec-2-enoyl-CoA  (cytosol)
   Genes: ECO103_4319

UREA CYCLE
1. urease (UREA), EC 3.5.1.5
   H2O + 2 H+ + Urea => CO2 + 2 Ammonium  (cytosol)
   Genes: ECO103_3798 and ECO103_3799 and ECO103_3797

Purine synthesis
1. phosphoribosylaminoimidazolesuccinocarboxamide synthase (PRASCS)
   5-amino-1-(5-phospho-D-ribosyl)imidazole-4-carboxylate + L-Aspartate + ATP <=> (S)-2-[5-Amino-1-(5-phospho-D-ribosyl)imidazole-4-carboxamido]succinate + ADP + H+ + Phosphate  (cytosol)
   Genes: ECO103_2988

Tryptophan metabolism
1. tryptophan transaminase (TRPTA), EC 2.6.1.27
   2-Oxoglutarate + L-Tryptophan <=> L-Glutamate + Indolepyruvate  (cytosol)
   Genes: ECO103_4803

Transport, extracellular
1. inositol transport in via proton symport (INSTt2r)
   H+ [extracellular space] + myo-Inositol [extracellular space] <=> H+ [cytosol] + myo-Inositol [cytosol]

Phenylalanine metabolism
1. Phenylacetyl-CoA oxygenase/reductase (PHACOAOR)
   H2 + O2 + Phenylacetyl-CoA => 1,2-Dihydroxy-1,2-dihydrophenylacetyl-CoA  (cytosol)
   Genes: ECO103_1527 and ECO103_1529 and ECO103_1526 and ECO103_1528 and ECO103_1525
2. Phenylpyruvate:oxygen oxidoreductase (hydroxylating,decarboxylating) (PPOR), EC 1.13.11.27
   O2 + Phenylpyruvate => 2 hydroxyphenylacetate + CO2  (cytosol)
   Genes: ECO103_5002

Pyrimidine metabolism
1. nucleoside-triphosphatase (UTP) (NTP7), EC 3.1.3.2, 3.6.1.15, 3.6.1.39
   H2O + UTP => H+ + Phosphate + UDP  (cytosol)
   Genes: ntpd2

Ubiquinone Biosynthesis
1. URFGTT, EC 2.1.1.163, 2.1.1.201
   2-Octaprenyl-6-methoxy-1,4-benzoquinone + S-Adenosyl-L-methionine => 2-Octaprenyl-3-methyl-6-methoxy-1,4-benzoquinone + S-Adenosyl-L-homocysteine + H+  (cytosol)
   Genes: ECO103_4330

Raffinose Metabolism
1. raffinose hydrolyzing enzyme (RAFH), EC 3.2.1.26
   H2O + Raffinose => D-Fructose + Melibiose  (cytosol)
   Genes: ECO103_2888

Aminosugars metabolism
1. UDP-N-acetylglucosamine 4-epimerase (UAG4E), EC 5.1.3.2, 5.1.3.7
   UDP-N-acetyl-D-glucosamine => UDP-N-acetyl-D-galactosamine  (cytosol)
   Genes: ECO103_2509